# Cardiolipin Biosynthesis CL(18:0/18:1(9Z)/18:2(9Z,12Z)/20:2(11Z,14Z)) (SMP0212526, PW214219)

Organism: Homo sapiens
Category: Metabolite Pathway / Metabolic

## Reactions among these elements
1. Dihydroxyacetone phosphate + NADH => Glycerol 3-phosphate + NAD; catalyst: Glycerol-3-phosphate dehydrogenase [NAD(+)], cytoplasmic (GPD1)
2. LysoPA(18:0/0:0) + Oleoyl-CoA => PA(18:0/18:1(9Z)) + Coenzyme A; catalyst: 1-Acyl-sn-glycerol-3-phosphate acyltransferase epsilon (AGPAT5)
3. Cytidine triphosphate + PA(18:0/18:1(9Z)) => Pyrophosphate + CDP-DG(18:0/18:1(9Z)); catalyst: Phosphatidate cytidylyltransferase 2 (CDS2)
4. CDP-DG(18:0/18:1(9Z)) + Glycerol 3-phosphate => PGP(18:0/18:1(9Z)) + Cytidine monophosphate; catalyst: CDP-diacylglycerol--glycerol-3-phosphate 3-phosphatidyltransferase, mitochondrial (PGS1)

## Proteins
Glycerol-3-phosphate dehydrogenase [NAD(+)], cytoplasmic (GPD1, P21695); 1-Acyl-sn-glycerol-3-phosphate acyltransferase epsilon (AGPAT5, Q9NUQ2); Phosphatidate cytidylyltransferase 2 (CDS2, O95674); CDP-diacylglycerol--glycerol-3-phosphate 3-phosphatidyltransferase, mitochondrial (PGS1, Q32NB8); Phosphatidylglycerophosphatase and protein-tyrosine phosphatase 1 (PTPMT1, Q8WUK0); Cardiolipin synthase (CRLS1, Q9UJA2); Glycerol-3-phosphate acyltransferase

## Genes in the diagram
GPAM

## Metabolites
CDP-DG(18:0/18:1(9Z)); Coenzyme A; Cytidine monophosphate; Cytidine triphosphate; Dihydroxyacetone phosphate; Glycerol 3-phosphate; Heptadecanoyl-CoA; Hydrogen Ion; LysoPA(18:0/0:0); NAD; NADH; Oleoyl-CoA; PA(18:0/18:1(9Z)); PG(16:0/16:0); PGP(18:0/18:1(9Z)); Phosphate; Pyrophosphate; Water

## Summary
Cardiolipin (CL) is an important component of the inner mitochondrial membrane where it constitutes about 20% of the total lipid composition. It is essential for the optimal function of numerous enzymes that are involved in mitochondrial energy metabolism (Wikipedia). Cardiolipin biosynthesis occurs mainly in the mitochondria, but there also exists an alternative synthesis route for CDP-diacylglycerol that takes place in the endoplasmic reticulum. This second route may supplement this pathway. All membrane-localized enzymes are coloured dark green in the image. First, dihydroxyacetone phosphate (or glycerone phosphate) from glycolysis is used by the cytosolic enzyme glycerol-3-phosphate dehydrogenase [NAD(+)] to synthesize sn-glycerol 3-phosphate. Second, the mitochondrial outer membrane enzyme glycerol-3-phosphate acyltransferase esterifies an acyl-group to the sn-1 position of sn-glycerol 3-phosphate to form 1-acyl-sn-glycerol 3-phosphate (lysophosphatidic acid or LPA). Third, the enzyme 1-acyl-sn-glycerol-3-phosphate acyltransferase converts LPA into phosphatidic acid (PA or 1,2-diacyl-sn-glycerol 3-phosphate) by esterifying an acyl-group to the sn-2 position of the glycerol backbone. PA is then transferred to the inner mitochondrial membrane to continue cardiolipin synthesis. Fourth, magnesium-dependent phosphatidate cytidylyltransferase catalyzes the conversion of PA into CDP-diacylglycerol. Fifth, CDP-diacylglycerol--glycerol-3-phosphate 3-phosphatidyltransferase synthesizes phosphatidylglycerophosphate (PGP). Sixth, phosphatidylglycerophosphatase and protein-tyrosine phosphatase dephosphorylates PGP to form phosphatidylglycerol (PG). Last, cardiolipin synthase catalyzes the synthesis of cardiolipin by transferring a phosphatidyl group from a second CDP-diacylglycerol to PG. It requires a divalent metal cation cofactor.

## References
PMID 16678169, PMID 21173190, PMID 22409430, PMID 18238778, PMID 24549054, PMID 7772607, PMID 14702039, PMID 17974005